One subsystem of bin52.mdl (vicru93/Community-scale-metabolic-modelling-in-AD), a genome-scale metabolic model of an organism or community that the file does not name: 12 reactions and 29 genes.
The model file names no subsystems; reactions are grouped by the subsystem or pathway that their identifiers have in BiGG, VMH, KEGG or MetaCyc, so a group may be only a fragment of its pathway.

1. Acetyl-CoA:L-glutamate N-acetyltransferase, EC 2.3.1.1
   Acetyl-CoA + L-Glutamate → CoA + H+ + N-Acetyl-L-glutamate  (cytosol)
   Genes: bin52_SPAdes_re-assembly_contigs.fa_assembly.RAST.CDS.1185 and bin52_SPAdes_re-assembly_contigs.fa_assembly.RAST.CDS.1881_mRNA and bin52_SPAdes_re-assembly_contigs.fa_assembly.RAST.CDS.1185_mRNA and bin52_SPAdes_re-assembly_contigs.fa_assembly.RAST.CDS.148 and bin52_SPAdes_re-assembly_contigs.fa_assembly.RAST.CDS.327 and bin52_SPAdes_re-assembly_contigs.fa_assembly.RAST.CDS.148_mRNA and bin52_SPAdes_re-assembly_contigs.fa_assembly.RAST.CDS.327_mRNA and bin52_SPAdes_re-assembly_contigs.fa_assembly.RAST.CDS.1881
   Rhea 24295; KEGG R00259; MetaNetX MNXR95259

2. L-Arginine iminohydrolase, EC 3.5.3.6
   H2O + L-Arginine → NH3 + Citrulline  (cytosol)
   Genes: bin52_SPAdes_re-assembly_contigs.fa_assembly.RAST.CDS.1796_mRNA and bin52_SPAdes_re-assembly_contigs.fa_assembly.RAST.CDS.1635_mRNA and bin52_SPAdes_re-assembly_contigs.fa_assembly.RAST.CDS.1796 and bin52_SPAdes_re-assembly_contigs.fa_assembly.RAST.CDS.1635
   Rhea 19600; KEGG R00552; MetaNetX MNXR141840, MNXR95941

3. L-arginine carboxy-lyase (agmatine-forming), EC 4.1.1.19
   L-Arginine + H+ → CO2 + Agmatine  (cytosol)
   Genes: bin52_SPAdes_re-assembly_contigs.fa_assembly.RAST.CDS.369
   Rhea 17644; KEGG R00566; MetaNetX MNXR95940

4. Urea-1-carboxylate amidohydrolase, EC 3.5.1.54
   H2O + 3 H+ + Allophanate → 2 CO2 + 2 NH3  (cytosol)
   Genes: bin52_SPAdes_re-assembly_contigs.fa_assembly.RAST.CDS.1566 and bin52_SPAdes_re-assembly_contigs.fa_assembly.RAST.CDS.1567 and bin52_SPAdes_re-assembly_contigs.fa_assembly.RAST.CDS.1566_mRNA and bin52_SPAdes_re-assembly_contigs.fa_assembly.RAST.CDS.1567_mRNA
   Rhea 19030, 19032; KEGG R00005; MetaNetX MNXR95786

5. rxn05129
   Phosphocreatine → Phosphate + Creatinine  (cytosol)
   KEGG R07420; MetaNetX MNXR111061

6. ATP:L-glutamate 5-phosphotransferase, EC 2.7.2.11
   ATP + L-Glutamate → L-Glutamyl 5-phosphate + ADP  (cytosol)
   Rhea 14880, 14878; KEGG R00239; MetaNetX MNXR100277

7. L-glutamate-5-semialdehyde:NADP+ 5-oxidoreductase (phosphorylating), EC 1.2.1.41
   NADPH + H+ + L-Glutamyl 5-phosphate → NADP + Phosphate + L-Glutamate5-semialdehyde  (cytosol)
   Rhea 19544, 19543; KEGG R03313; MetaNetX MNXR99896

8. L-glutamate 5-semialdehyde dehydratase (spontaneous)
   L-Glutamate5-semialdehyde → H2O + H+ + 1-Pyrroline-5-carboxylate  (cytosol)
   Rhea 28237; KEGG R03314; MetaNetX MNXR99897, MNXR139188

9. L-Ornithine:2-oxo-acid aminotransferase, EC 2.6.1.13
   L-Glutamate + L-Glutamate5-semialdehyde → 2-Oxoglutarate + Ornithine  (cytosol)
   Rhea 25163; KEGG R00667; MetaNetX MNXR102220

10. L-ornithine ammonia-lyase (cyclizing; L-proline-forming), EC 4.3.1.12
   Ornithine → NH3 + L-Proline  (cytosol)
   Genes: bin52_SPAdes_re-assembly_contigs.fa_assembly.RAST.CDS.396_mRNA and bin52_SPAdes_re-assembly_contigs.fa_assembly.RAST.CDS.541_mRNA and bin52_SPAdes_re-assembly_contigs.fa_assembly.RAST.CDS.396 and bin52_SPAdes_re-assembly_contigs.fa_assembly.RAST.CDS.541
   Rhea 24369, 24371; KEGG R00671; MetaNetX MNXR102218

11. Carbamoyl-phosphate:L-ornithine carbamoyltransferase, EC 2.1.3.3
   Ornithine + Carbamoylphosphate → Phosphate + H+ + Citrulline  (cytosol)
   Genes: bin52_SPAdes_re-assembly_contigs.fa_assembly.RAST.CDS.747 and bin52_SPAdes_re-assembly_contigs.fa_assembly.RAST.CDS.747_mRNA and bin52_SPAdes_re-assembly_contigs.fa_assembly.RAST.CDS.1636_mRNA and bin52_SPAdes_re-assembly_contigs.fa_assembly.RAST.CDS.1795 and bin52_SPAdes_re-assembly_contigs.fa_assembly.RAST.CDS.1636 and bin52_SPAdes_re-assembly_contigs.fa_assembly.RAST.CDS.1639_mRNA and bin52_SPAdes_re-assembly_contigs.fa_assembly.RAST.CDS.1639 and bin52_SPAdes_re-assembly_contigs.fa_assembly.RAST.CDS.1795_mRNA
   Rhea 19516; KEGG R01398; MetaNetX MNXR141874, MNXR102137

12. L-ornithine carboxy-lyase (putrescine-forming), EC 4.1.1.17
   Ornithine + H+ → CO2 + Putrescine  (cytosol)
   Rhea 22965, 22967; KEGG R00670; MetaNetX MNXR102209

Genes: bin52_SPAdes_re-assembly_contigs.fa_assembly.RAST.CDS.1185, bin52_SPAdes_re-assembly_contigs.fa_assembly.RAST.CDS.1881_mRNA, bin52_SPAdes_re-assembly_contigs.fa_assembly.RAST.CDS.1185_mRNA, bin52_SPAdes_re-assembly_contigs.fa_assembly.RAST.CDS.148, bin52_SPAdes_re-assembly_contigs.fa_assembly.RAST.CDS.327, bin52_SPAdes_re-assembly_contigs.fa_assembly.RAST.CDS.148_mRNA, bin52_SPAdes_re-assembly_contigs.fa_assembly.RAST.CDS.327_mRNA, bin52_SPAdes_re-assembly_contigs.fa_assembly.RAST.CDS.1881, bin52_SPAdes_re-assembly_contigs.fa_assembly.RAST.CDS.1796_mRNA, bin52_SPAdes_re-assembly_contigs.fa_assembly.RAST.CDS.1635_mRNA, bin52_SPAdes_re-assembly_contigs.fa_assembly.RAST.CDS.1796, bin52_SPAdes_re-assembly_contigs.fa_assembly.RAST.CDS.1635, bin52_SPAdes_re-assembly_contigs.fa_assembly.RAST.CDS.396_mRNA, bin52_SPAdes_re-assembly_contigs.fa_assembly.RAST.CDS.541_mRNA, bin52_SPAdes_re-assembly_contigs.fa_assembly.RAST.CDS.396, bin52_SPAdes_re-assembly_contigs.fa_assembly.RAST.CDS.541, bin52_SPAdes_re-assembly_contigs.fa_assembly.RAST.CDS.369, bin52_SPAdes_re-assembly_contigs.fa_assembly.RAST.CDS.1566, bin52_SPAdes_re-assembly_contigs.fa_assembly.RAST.CDS.1567, bin52_SPAdes_re-assembly_contigs.fa_assembly.RAST.CDS.1566_mRNA, bin52_SPAdes_re-assembly_contigs.fa_assembly.RAST.CDS.1567_mRNA, bin52_SPAdes_re-assembly_contigs.fa_assembly.RAST.CDS.747, bin52_SPAdes_re-assembly_contigs.fa_assembly.RAST.CDS.747_mRNA, bin52_SPAdes_re-assembly_contigs.fa_assembly.RAST.CDS.1636_mRNA, bin52_SPAdes_re-assembly_contigs.fa_assembly.RAST.CDS.1795, bin52_SPAdes_re-assembly_contigs.fa_assembly.RAST.CDS.1636, bin52_SPAdes_re-assembly_contigs.fa_assembly.RAST.CDS.1639_mRNA, bin52_SPAdes_re-assembly_contigs.fa_assembly.RAST.CDS.1639, bin52_SPAdes_re-assembly_contigs.fa_assembly.RAST.CDS.1795_mRNA

Subsystem: Arginine and proline metabolism